# De Novo Triacylglycerol Biosynthesis TG(a-25:0/i-24:0/17:0) (SMP0039583, PW040487)

Organism: Homo sapiens
Category: Metabolic

## Description
A triglyceride (TG, triacylglycerol, TAG, or triacylglyceride) is an ester derived from glycerol and three fatty acids. Triglycerides are the main constituents of body fat in humans and other animals, as well as vegetable fat. They are also present in the blood to enable the bidirectional transference of adipose fat and blood glucose from the liver, and are a major component of human skin oils. (Wikipedia) De novo biosynthesis of triglycerides is also known as the phosphatidic acid pathway, and it is mainly associated with the liver and adipose tissue. All membrane-localized enzymes are coloured dark green in the image. First, dihydroxyacetone phosphate (or glycerone phosphate) from glycolysis is used by the cytosolic enzyme glycerol-3-phosphate dehydrogenase [NAD(+)] to synthesize sn-glycerol 3-phosphate. Second, the mitochondrial outer membrane enzyme glycerol-3-phosphate acyltransferase esterifies an acyl-group to the sn-1 position of sn-glycerol 3-phosphate to form 1-acyl-sn-glycerol 3-phosphate (lysophosphatidic acid or LPA). The next three steps are localized to the endoplasmic reticulum membrane. The enzyme 1-acyl-sn-glycerol-3-phosphate acyltransferase converts LPA into phosphatidic acid (1,2-diacyl-sn-glycerol 3-phosphate) by esterifying an acyl-group to the sn-2 position of the glycerol backbone. Next, magnesium-dependent phosphatidate phosphatase catalyzes the conversion of phosphatidic acid into diacylglycerol. Last, the enzyme diacylglycerol O-acyltransferase synthesizes triacylglycerol from diacylglycerol and a fatty acyl-CoA.

## Reactions and transport
1. NADH + Dihydroxyacetone phosphate + Hydrogen Ion => NAD + Glycerol 3-phosphate; catalyst: Glycerol-3-phosphate dehydrogenase [NAD(+)], cytoplasmic (GPD1)
2. Anteisopentacosanoyl-CoA + Glycerol 3-phosphate => Coenzyme A + LPA(a-25:0/0:0); catalyst: Glycerol-3-phosphate acyltransferase 1, mitochondrial (GPAM)
3. Isotetracosanoyl-CoA + LPA(a-25:0/0:0) => Coenzyme A + PA(a-25:0/i-24:0); catalyst: 1-acyl-sn-glycerol-3-phosphate acyltransferase alpha (AGPAT1)
4. Water + PA(a-25:0/i-24:0) => DG(a-25:0/i-24:0/0:0) + Phosphate; catalyst: Phosphatidate phosphatase LPIN1 (LPIN1)
5. DG(a-25:0/i-24:0/0:0) + Heptadecanoyl-CoA => Coenzyme A + TG(a-25:0/i-24:0/17:0); catalyst: Diacylglycerol O-acyltransferase 1 (DGAT1)

## Linked pathways
Glycolysis via Dihydroxyacetone phosphate

## Proteins
Glycerol-3-phosphate acyltransferase 1, mitochondrial (GPAM, Q9HCL2); Glycerol-3-phosphate dehydrogenase [NAD(+)], cytoplasmic (GPD1, P21695); 1-acyl-sn-glycerol-3-phosphate acyltransferase alpha (AGPAT1, Q99943); Diacylglycerol O-acyltransferase 1 (DGAT1, O75907); Phosphatidate phosphatase LPIN1 (LPIN1, Q14693)

## Metabolites
Anteisopentacosanoyl-CoA; Coenzyme A; DG(a-25:0/i-24:0/0:0); Dihydroxyacetone phosphate; Glycerol 3-phosphate; Heptadecanoyl-CoA; Hydrogen Ion; Isotetracosanoyl-CoA; LPA(a-25:0/0:0); NAD; NADH; PA(a-25:0/i-24:0); Phosphate; TG(a-25:0/i-24:0/17:0); Water

## References
PMID 18238778, PMID 21873652, PMID 16214399, PMID 8944226, PMID 24549054, PMID 7772607, PMID 14702039, PMID 17974005